L_lactis_NZ9000 (DriesClose/Validation-PaRMMoSaHN): 10-trans-heptadecenoyl-CoA degradation (MFE-dependent, yeast)
Organism: an organism or community that the file does not name
19 reactions and 1 gene.

1. Succinyl-CoA:acetyl-CoA C-acyltransferase, EC 2.3.1.9, 2.3.1.16
   CoA + 3-Oxoadipyl-CoA -> Acetyl-CoA + Succinyl-CoA  (cytosol)
   Genes: KDHFCO_04870
   KEGG R00829; MetaNetX MNXR94967

2. acetyl-CoA:propanoyl-CoA 2-C-acetyltransferase, EC 2.3.1.9, 2.3.1.16
   Acetyl-CoA + Propionyl-CoA <-> CoA + 2-Methylacetoacetyl-CoA  (cytosol)
   Genes: KDHFCO_04870
   KEGG R00927; MetaNetX MNXR95195

3. butanoyl-CoA:acetyl-CoA C-butanoyltransferase, EC 2.3.1.9, 2.3.1.16
   Acetyl-CoA + Butyryl-CoA <-> CoA + 3-Oxohexanoyl-CoA  (cytosol)
   Genes: KDHFCO_04870
   KEGG R01177; MetaNetX MNXR95196

4. Octanoyl-CoA:acetyl-CoA C-acyltransferase, EC 2.3.1.9, 2.3.1.16
   Acetyl-CoA + Octanoyl-CoA <-> CoA + 3-Oxodecanoyl-CoA  (cytosol)
   Genes: KDHFCO_04870
   KEGG R03778; MetaNetX MNXR95198

5. myristoyl-CoA:acetylCoA C-myristoyltransferase, EC 2.3.1.9, 2.3.1.16
   Acetyl-CoA + Myristoyl-CoA <-> CoA + 3-Oxopalmitoyl-CoA  (cytosol)
   Genes: KDHFCO_04870
   KEGG R03991; MetaNetX MNXR95203

6. Decanoyl-CoA:acetyl-CoA C-acyltransferase, EC 2.3.1.9, 2.3.1.16
   Acetyl-CoA + Decanoyl-CoA <-> CoA + 3-Oxododecanoyl-CoA  (cytosol)
   Genes: KDHFCO_04870
   KEGG R04742; MetaNetX MNXR95200

7. Hexanoyl-CoA:acetyl-CoA C-acyltransferase, EC 2.3.1.9, 2.3.1.16
   Acetyl-CoA + Hexanoyl-CoA <-> CoA + 3-Oxooctanoyl-CoA  (cytosol)
   Genes: KDHFCO_04870
   KEGG R04747; MetaNetX MNXR109092

8. rxn03796, EC 2.3.1.9, 2.3.1.16
   CoA + Benzoyl acetyl-CoA <-> H+ + Acetyl-CoA + Benzoyl-CoA  (cytosol)
   Genes: KDHFCO_04870
   KEGG R05506; MetaNetX MNXR109642

9. Acyl-CoA:acetyl-CoA C-acyltransferase, EC 2.3.1.9, 2.3.1.16
   Acetyl-CoA + Acyl-CoA <-> CoA + 3-Oxoacyl-CoA  (cytosol)
   Genes: KDHFCO_04870
   KEGG R00391; MetaNetX MNXR100928

10. Lauroyl-CoA:acetyl-CoA C-acyltransferase, EC 2.3.1.9, 2.3.1.16
   Acetyl-CoA + Lauroyl-CoA <-> CoA + 3-Oxotetradecanoyl-CoA  (cytosol)
   Genes: KDHFCO_04870
   KEGG R03858; MetaNetX MNXR95201

11. rxn07681, EC 2.3.1.9, 2.3.1.16
   Acetyl-CoA + OPC6-CoA <-> CoA + 3-Oxo-OPC8-CoA  (cytosol)
   Genes: KDHFCO_04870
   KEGG R07891; MetaNetX MNXR111474

12. rxn07685, EC 2.3.1.9, 2.3.1.16
   Acetyl-CoA + OPC4-CoA <-> CoA + 3-Oxo-OPC6-CoA  (cytosol)
   Genes: KDHFCO_04870
   KEGG R07895; MetaNetX MNXR111478

13. rxn07689, EC 2.3.1.9, 2.3.1.16
   Acetyl-CoA + (+)-7-Isojasmonic acid CoA <-> CoA + 3-Oxo-OPC4-CoA  (cytosol)
   Genes: KDHFCO_04870
   KEGG R07899; MetaNetX MNXR111482

14. rxn07727, EC 2.3.1.9, 2.3.1.16
   Acetyl-CoA + (4Z,7Z,10Z,13Z,16Z,19Z)-Docosahexaenoyl-CoA <-> CoA + (6Z,9Z,12Z,15Z,18Z,21Z)-3-Oxotetracosahexa-6,9,12,15,18,21-enoyl-CoA  (cytosol)
   Genes: KDHFCO_04870
   KEGG R07937; MetaNetX MNXR111520

15. rxn07743, EC 2.3.1.9, 2.3.1.16
   Acetyl-CoA + (4Z,7Z,10Z,13Z,16Z)-Docosapentaenoyl-CoA <-> CoA + (6Z,9Z,12Z,15Z,18Z)-3-Oxotetracosapenta-6,9,12,15,18-enoyl-CoA  (cytosol)
   Genes: KDHFCO_04870
   KEGG R07953; MetaNetX MNXR111536

16. 7-methyl-3-oxo-6-octenoyl-CoA:acetyl-CoA C-acyltransferase, EC 2.3.1.9, 2.3.1.16
   CoA + 7-Methyl-3-oxo-6-octenoyl-CoA <-> Acetyl-CoA + 5-Methylhex-4-enoyl-CoA  (cytosol)
   Genes: KDHFCO_04870
   KEGG R08091; MetaNetX MNXR111670

17. 3-methylcrotonyl-CoA:acetyl-CoA C-acyltransferase, EC 2.3.1.9, 2.3.1.16
   CoA + 5-Methyl-3-oxo-4-hexenoyl-CoA <-> H+ + Acetyl-CoA + Dimethylacryloyl-CoA  (cytosol)
   Genes: KDHFCO_04870
   KEGG R08095; MetaNetX MNXR111674

18. acetyl-CoA C-acyltransferase, putative / 3-ketoacyl-CoA thiolase, putative, EC 2.3.1.9, 2.3.1.16
   CoA + 3alpha,7alpha-Dihydroxy-5beta-24-oxocholestanoyl-CoA -> Propionyl-CoA + Chenodeoxyglycocholoyl-CoA  (cytosol)
   Genes: KDHFCO_04870

19. 3-ketoacyl-CoA thiolase, EC 2.3.1.9, 2.3.1.16
   CoA + 3-Oxostearoyl-CoA -> H+ + Acetyl-CoA + Palmitoyl-CoA  (cytosol)
   Genes: KDHFCO_04870